AGORA2 Enterococcus faecalis 7330112 3: Glutamate metabolism
Organism: Enterococcus faecalis 7330112 3
7 reactions and 8 genes.

1. glutamate racemase (GLUR), EC 5.1.1.3
   D-Glutamate <-> L-glutamate  (cytosol)
   Genes: 1151199.3.1748.peg

2. L-Alanine Transaminase (ALATA_L), EC 2.6.1.2
   2-Oxoglutarate + L-alanine <-> L-glutamate + Pyruvate  (cytosol)
   Genes: 1151199.3.1563.peg

3. Glutamine Synthetase (GLNS), EC 6.3.1.2
   ATP + L-glutamate + Ammonium -> ADP + L-glutamine + H+ + phosphate  (cytosol)
   Genes: 1151199.3.908_18.peg

4. L-Glutamate:NADP+ oxidoreductase (transaminating) (GLUOX), EC 1.4.1.13
   2 L-glutamate + NADP+ <-> 2-Oxoglutarate + L-glutamine + H+ + NADPH  (cytosol)
   Genes: unknown gene and (Q9S_RS06645 or Q9S_RS06545)

5. glutamate dehydrogenase (NADP) (GLUDy), EC 1.4.1.4
   L-glutamate + H2O + NADP+ <-> 2-Oxoglutarate + H+ + NADPH + Ammonium  (cytosol)
   Genes: 1151199.3.1463_8.peg

6. glutamate synthase (NADH2) (GLUSx), EC 1.4.1.13
   2-Oxoglutarate + L-glutamine + H+ + NADH -> 2 L-glutamate + NAD+  (cytosol)
   Genes: 1151199.3.572_2.peg or 1151199.3.594_2.peg

7. 1-pyrroline-5-carboxylate dehydrogenase (P5CD), EC 1.5.1.12
   1-Pyrroline-5-carboxylate + 2 H2O + NAD+ -> L-glutamate + H+ + NADH  (cytosol)

Genes: 1151199.3.1563.peg, 1151199.3.908_18.peg, 1151199.3.1463_8.peg, Q9S_RS06645, Q9S_RS06545, 1151199.3.1748.peg, 1151199.3.572_2.peg, 1151199.3.594_2.peg